Organism: Saccharomyces cerevisiae S288C
Source: YMDB

Proteins:
Probable 1-acyl-sn-glycerol-3-phosphate acyltransferase (SLC1, YDL052C, P33333); Glycerol-3-phosphate O-acyltransferase 1 (GPT1, YBL011W, P32784); Glycerol-3-phosphate O-acyltransferase 2 (GPT2, YKR067W, P36148); Lysophospholipid acyltransferase (ALE1, YOR175C, Q08548); CDP-diacylglycerol--glycerol-3-phosphate 3-phosphatidyltransferase (PGS1, YCL004W, P25578); Phosphatidate cytidylyltransferase (CDS1, YBR029C, P38221); Cardiolipin synthase (CRD1, YDL142C, Q07560); Lipase 5 (TGL5, YOR081C, Q12043); Lipase 4 (TGL4, YKR089C, P36165); Phosphatidylglycerophosphatase GEP4, mitochondrial (GEP4, YHR100C, P38812); Taz1p (N1NWI7); Cld1p (N1P9W4); Mitochondrial distribution and morphology protein 35 (MDM35, YKL053C-A, O60200); Mitochondrial distribution and morphology protein 10 (MDM10, YAL010C, P18409); Maintenance of mitochondrial morphology protein 1 (MMM1, YLL006W, P41800); Mitochondrial distribution and morphology protein 34 (MDM34, YGL219C, P53083); Phosphatidate cytidylyltransferase, mitochondrial (TAM41, YGR046W, P53230); Protein UPS1, mitochondrial (UPS1, YLR193C, Q05776); Lysophosphatidic acid:oleoyl-CoA acyltransferase 1 (LOA1, YPR139C, Q06508); Mitochondrial distribution and morphology protein 12 (MDM12, YOL009C, Q92328)

Metabolites:
Coenzyme A; Glycerol 3-phosphate; Pyrophosphate; LPA(16:0/0:0); Cytidine triphosphate; Palmityl-CoA; Dihydroxyacetone phosphate; Cytidine monophosphate; NADPH; NADP; hexadec-2-enoyl-CoA; palmitoyl-CoA; hydron; water; phosphate; PA(16:0/16:1(9Z)); CL(16:0/16:1(11Z)/16:1(11Z)/18:1(9Z)); 1-MLCL(0:0/16:0/16:0/16:0); 2-MLCL(16:0/16:0/16:0/0:0); CDP-DG(16:0/16:1(11Z)); CDP-DG(16:1(11Z)/18:1(9Z)); PA(16:0/16:1(11Z)); PGP(16:0/16:1(11Z)); PG(16:0/16:1(11Z)); Glycerone phosphate

Reactions of these enzymes among the pathway's metabolites:
1. PA(16:0/16:1(11Z)) + Hydrogen Ion + Cytidine triphosphate => Pyrophosphate + CDP-DG(16:0/16:1(11Z)); enzyme: Phosphatidate cytidylyltransferase (CDS1), Phosphatidate cytidylyltransferase, mitochondrial (TAM41)
2. CDP-DG(16:0/16:1(11Z)) + Glycerol 3-phosphate => PGP(16:0/16:1(11Z)) + Hydrogen Ion + Cytidine monophosphate; enzyme: CDP-diacylglycerol--glycerol-3-phosphate 3-phosphatidyltransferase (PGS1)
3. PGP(16:0/16:1(11Z)) + Water => Phosphate + PG(16:0/16:1(11Z)); enzyme: Phosphatidylglycerophosphatase GEP4, mitochondrial (GEP4)
4. PG(16:0/16:1(11Z)) + CDP-DG(16:1(11Z)/18:1(9Z)) => Cytidine monophosphate + Hydrogen Ion + CL(16:0/16:1(11Z)/16:1(11Z)/18:1(9Z)); enzyme: Cardiolipin synthase (CRD1)
5. CL(16:0/16:1(11Z)/16:1(11Z)/18:1(9Z)) => 1-MLCL(0:0/16:0/16:0/16:0); enzyme: Cld1p (N1P9W4)
6. 2-MLCL(16:0/16:0/16:0/0:0) => CL(16:0/16:1(11Z)/16:1(11Z)/18:1(9Z)); enzyme: Taz1p (N1NWI7)

Pathway: Cardiolipin Biosynthesis CL(16:0/16:1(11Z)/16:1(11Z)/18:1(9Z)) (PW012466)